Aminoacyl-tRNA biosynthesis in Hydrogenobaculum sp. (strain Y04AAS1)
Subsystem of Path2Models BMID000000140600, a genome-scale metabolic model of Hydrogenobaculum sp. (strain Y04AAS1). It holds 26 reactions and 48 genes.
The model assigns no subsystems; reactions are grouped by the KEGG pathway of their KEGG reaction, so a group may be only a fragment of its pathway. Arrows are two-way because the pipeline did not curate directions.

reaction | equation | compartment | EC | gene rule | PMID
MNXR55425_i: 10-Formyltetrahydrofolate:L-methionyl-tRNA N-formyltransferase | (6S)-5,6,7,8-tetrahydrofolate + N-formylmethionyl-tRNA(fMet) <=> 10-formyltetrahydrofolate(2-) + Met-tRNA(Met) | intracellular | 2.1.2.9 | HY04AAS1_1505 | -
MNXR48613_i: L-Methionine:tRNAMet ligase (AMP-forming) | H(+) + diphosphate(3-) + AMP + Met-tRNA(Met) <=> ATP + L-methionine zwitterion + tRNA(Met) | intracellular | 6.1.1.10 | HY04AAS1_0359 or MetaCyc_GH30_375_MONOMER | -
MNXR55176_i: L-Cysteine:tRNA(Cys) ligase (AMP-forming) | H(+) + ATP + L-cysteine zwitterion + tRNA(Cys) <=> diphosphate(3-) + AMP + L-cysteinyl-tRNA(Cys) | intracellular | 6.1.1.16 | HY04AAS1_1109 or MetaCyc_GH30_1147_MONOMER | -
MNXR48752_i: L-glutamate:tRNA(Glu) ligase (AMP-forming) | ATP + L-glutamate + tRNA(Glu) <=> diphosphate(3-) + AMP + L-glutamyl-tRNA(Glu) | intracellular | 6.1.1.17, 6.1.1.24 | HY04AAS1_0670 or MetaCyc_GH30_692_MONOMER | -
MNXR59559_i: Glu-tRNA(Gln):L-glutamine amido-ligase(ADP-forming) | H2O + ATP + L-glutamine zwitterion + L-glutamyl-tRNA(Glu) <=> 2 H(+) + ADP + L-glutamate + Gln-tRNA(Gln) + phosphate | intracellular | 6.3.5.7 | HY04AAS1_0370 or HY04AAS1_1373 or HY04AAS1_1453 or MetaCyc_GH30_386_MONOMER or MetaCyc_GH30_1420_MONOMER | -
MNXR35885_i: L-Glutamine:tRNA(Gln) ligase (AMP-forming) | H(+) + diphosphate(3-) + AMP + Gln-tRNA(Gln) <=> ATP + L-glutamine zwitterion + tRNA(Gln) | intracellular | 6.1.1.18 | - | -
MNXR36000_i: Asp-tRNA(Asn):L-glutamine amido-ligase (ADP-forming) | H2O + ATP + L-glutamine zwitterion + L-aspartyl-tRNA(Asn) <=> 2 H(+) + ADP + L-glutamate + Asn-tRNA(Asn) + phosphate | intracellular | 6.3.5.6 | HY04AAS1_0370 or HY04AAS1_1373 or HY04AAS1_1453 or MetaCyc_GH30_1420_MONOMER | -
MNXR48605_i: L-Asparagine:tRNA(Asn) ligase (AMP-forming) | H(+) + diphosphate(3-) + AMP + Asn-tRNA(Asn) <=> L-asparagine zwitterion + ATP + tRNA(Asn) | intracellular | 6.1.1.22 | - | -
MNXR48604_i: L-Aspartate:tRNAAsp ligase (AMP-forming) | ATP + L-aspartate(1-) + tRNA(Asn) <=> diphosphate(3-) + AMP + L-aspartyl-tRNA(Asn) | intracellular | 6.1.1.-, 6.1.1.23 | - | -
MNXR55086_i: L-Aspartate:tRNA(Asp) ligase (AMP-forming) | ATP + L-aspartate(1-) + tRNA(Asp) <=> diphosphate(3-) + AMP + L-aspartyl-tRNA(Asn) | intracellular | 6.1.1.12, 6.1.1.23 | HY04AAS1_0464 or MetaCyc_GH30_480_MONOMER | -
MNXR48610_i: L-Isoleucine:tRNA(Ile) ligase (AMP-forming) | H(+) + diphosphate(3-) + AMP + L-isoleucyl-tRNA(Ile) <=> L-isoleucine zwitterion + ATP + tRNA(Ile) | intracellular | 6.1.1.5 | HY04AAS1_0775 or MetaCyc_GH30_802_MONOMER | -
MNXR48609_i: L-Histidine:tRNA(His) ligase (AMP-forming) | H(+) + diphosphate(3-) + AMP + L-histidyl-tRNA(His) <=> L-histidine zwitterion + ATP + tRNA(His) | intracellular | 6.1.1.21 | HY04AAS1_0564 or MetaCyc_GH30_582_MONOMER | -
MNXR48614_i: L-Phenylalanine:tRNA(Ala) ligase (AMP-forming) | H(+) + diphosphate(3-) + AMP + L-phenylalanyl-tRNA(Phe) <=> ATP + tRNA(Phe) + L-phenylalanine | intracellular | 6.1.1.20 | HY04AAS1_0873 or HY04AAS1_1043 or MetaCyc_GH30_1080_MONOMER or MetaCyc_GH30_906_MONOMER | -
MNXR48603_i: L-Arginine:tRNA(Arg) ligase (AMP-forming) | 2 H(+) + diphosphate(3-) + AMP + Arg-tRNA(Arg) <=> ATP + L-argininium(1+) + tRNA(Arg) | intracellular | 6.1.1.19 | HY04AAS1_0414 or MetaCyc_GH30_430_MONOMER | -
MNXR48608_i: glycine:tRNA(Gly) ligase (AMP-forming) | H(+) + diphosphate(3-) + AMP + glycyl-tRNA(Gly) <=> glycine + ATP + tRNA(Gly) | intracellular | 6.1.1.14 | HY04AAS1_1587 or HY04AAS1_1588 or MetaCyc_GH30_1641_MONOMER or MetaCyc_GH30_1642_MONOMER | -
MNXR48615_i: L-Serine:tRNA(Ser) ligase (AMP-forming) | H(+) + diphosphate(3-) + AMP + L-seryl-tRNA(Ser) <=> ATP + L-serine + tRNA(Ser) | intracellular | 6.1.1.11 | HY04AAS1_0372 or MetaCyc_GH30_388_MONOMER | -
MNXR60695_i: L-serine:tRNASec ligase (AMP-forming) | H(+) + ATP + L-serine + tRNA(Sec) <=> diphosphate(3-) + AMP + L-seryl-tRNA(Sec) | intracellular | 6.1.1.11 | HY04AAS1_0372 or MetaCyc_GH30_388_MONOMER | -
MNXR50045_i: L-Valine:tRNAVal ligase (AMP-forming) | H(+) + diphosphate(3-) + AMP + L-valyl-tRNA(Val) <=> L-valine zwitterion + ATP + tRNA(Val) | intracellular | 6.1.1.9 | HY04AAS1_1214 or MetaCyc_GH30_1253_MONOMER | -
MNXR39686_i: L-Alanine:tRNA(Ala) ligase (AMP-forming) | H(+) + diphosphate(3-) + AMP + Ala-tRNA(Ala) <=> ATP + L-alanine zwitterion + tRNA(Ala) | intracellular | 6.1.1.7 | HY04AAS1_1536 or MetaCyc_GH30_1589_MONOMER | -
MNXR55679_i: L-Lysine:tRNALys ligase (AMP-forming) | H(+) + ATP + L-lysinium(1+) + MNXM95609 <=> diphosphate(3-) + AMP + L-lysyl-tRNA(Lys) | intracellular | 6.1.1.6 | HY04AAS1_0027 or HY04AAS1_0997 or MetaCyc_GH30_1031_MONOMER | -
MNXR48611_i: L-Leucine:tRNA(Leu) ligase (AMP-forming) | H(+) + diphosphate(3-) + AMP + Leu-tRNA(Leu) <=> L-leucine zwitterion + ATP + tRNA(Leu) | intracellular | 6.1.1.4 | HY04AAS1_0818 or HY04AAS1_1056 or MetaCyc_GH30_1093_MONOMER | -
MNXR48616_i: L-Threonine:tRNA(Thr) ligase (AMP-forming) | H(+) + diphosphate(3-) + AMP + L-threonyl-tRNA(Thr) <=> L-threonine zwitterion + ATP + tRNA(Thr) | intracellular | 6.1.1.3 | HY04AAS1_0516 or MetaCyc_GH30_534_MONOMER | -
MNXR48617_i: L-Tryptophan -tRNA(Trp) ligase (AMP-forming) | H(+) + diphosphate(3-) + AMP + L-tryptophyl-tRNA(Trp) <=> ATP + tRNA(Trp) + L-tryptophan zwitterion | intracellular | 6.1.1.2 | HY04AAS1_0385 or MetaCyc_GH30_401_MONOMER | -
MNXR39679_i: L-Tyrosine:tRNA(Tyr) ligase (AMP-forming) | H(+) + diphosphate(3-) + AMP + L-tyrosyl-tRNA(Tyr) <=> ATP + L-tyrosine zwitterion + tRNA(Tyr) | intracellular | 6.1.1.1 | HY04AAS1_0637 or MetaCyc_GH30_659_MONOMER | -
MNXR39691_i: L-proline:tRNA(Pro) ligase (AMP-forming) | H(+) + diphosphate(3-) + AMP + L-prolyl-tRNA(Pro) <=> L-proline + ATP + tRNA(Pro) | intracellular | 6.1.1.15 | HY04AAS1_0686 or MetaCyc_GH30_710_MONOMER | -
MNXR59509_i: L-Glutamate:tRNA(Gln) ligase (AMP-forming) | H(+) + ATP + tRNA(Gln) + L-glutamate <=> diphosphate(3-) + AMP + L-glutamyl-tRNA(Glu) | intracellular | 6.1.1.24 | MetaCyc_GH30_692_MONOMER | -